Streptomycin biosynthesis in Latilactobacillus curvatus
Subsystem of Latilactobacillus_curvatus_ELA204098_testmultiplegenomes (TheMEMOLab/SalmonMicrobialGenomeAtlas_SMGA), a genome-scale metabolic model of Latilactobacillus curvatus. It holds 6 reactions and 16 genes.
The model file names no subsystems; reactions are grouped by the subsystem or pathway that their identifiers have in BiGG, VMH, KEGG or MetaCyc, so a group may be only a fragment of its pathway.

reaction | equation | compartment | EC | gene rule | PMID
R_rxn00216: ATP D glucose 6 phosphotransferase | ATP + D-Glucose ⇌ ADP + H+ + D-Glucose 6-phosphate | cytosol | 2.7.1.1, 2.7.1.2 | Latilactobacillus_curvatus_ELA204098__testmultiplegenomes.RAST.CDS.769 | -
R_rxn00883: 1D myo Inositol 3 phosphate phosphohydrolase | H2O + 1D-myo-Inositol 3-phosphate → Phosphate + Myo-Inositol | cytosol | 3.1.3.25 | Latilactobacillus_curvatus_ELA204098__testmultiplegenomes.RAST.CDS.1051 | -
R_rxn01675: dTTP alpha D glucose 1 phosphate thymidylyltransferase | D-Glucose 1-phosphate + DTTP → Diphosphate + DTDPglucose | cytosol | 2.7.7.24 | Latilactobacillus_curvatus_ELA204098__testmultiplegenomes.RAST.CDS.19 or Latilactobacillus_curvatus_ELA204098__testmultiplegenomes.RAST.CDS.1815 or Latilactobacillus_curvatus_ELA204098__testmultiplegenomes.RAST.CDS.4 or Latilactobacillus_curvatus_ELA204098__testmultiplegenomes.RAST.CDS.1882 | -
R_rxn01997: dTDPglucose 4 6 hydro lyase | DTDPglucose → H2O + DTDP-4-dehydro-6-deoxy-D-glucose | cytosol | 4.2.1.46 | Latilactobacillus_curvatus_ELA204098__testmultiplegenomes.RAST.CDS.1884 or Latilactobacillus_curvatus_ELA204098__testmultiplegenomes.RAST.CDS.6 or Latilactobacillus_curvatus_ELA204098__testmultiplegenomes.RAST.CDS.917 | -
R_rxn02000: dTDP 4 dehydro 6 deoxy D glucose 3 5 epimerase | DTDP-4-dehydro-6-deoxy-D-glucose ⇌ DTDP-4-dehydro-6-deoxy-L-mannose | cytosol | 5.1.3.13 | Latilactobacillus_curvatus_ELA204098__testmultiplegenomes.RAST.CDS.5 or Latilactobacillus_curvatus_ELA204098__testmultiplegenomes.RAST.CDS.1883 | -
R_rxn02003: dTDP 6 deoxy L mannose NADP plus 4 oxidoreductase | NADP+ + DTDP-L-rhamnose ⇌ H+ + NADPH + DTDP-4-dehydro-6-deoxy-L-mannose | cytosol | 1.1.1.133 | Latilactobacillus_curvatus_ELA204098__testmultiplegenomes.RAST.CDS.1885 or Latilactobacillus_curvatus_ELA204098__testmultiplegenomes.RAST.CDS.1077 or Latilactobacillus_curvatus_ELA204098__testmultiplegenomes.RAST.CDS.1942 or Latilactobacillus_curvatus_ELA204098__testmultiplegenomes.RAST.CDS.24 or Latilactobacillus_curvatus_ELA204098__testmultiplegenomes.RAST.CDS.1556 | -